One subsystem of EMBL GEMs Bacillus fordii DSM 16014 CIP 108821, a genome-scale metabolic model of Bacillus fordii DSM 16014 CIP 108821: 6 reactions and 6 genes.
The model file names no subsystems; reactions are grouped by the subsystem or pathway that their identifiers have in BiGG, VMH, KEGG or MetaCyc, so a group may be only a fragment of its pathway.

1. 4 hydroxyphenylacetate 3 monooxygenase FADH2, EC 1.14.14.9
   FADH2 + O2 + 4-Hydroxyphenylacetate -> FAD + H2O + 3-4-Dihydroxyphenylacetate  (cytosol)
   Genes: WP_018706457.1

2. 3 4 dihydroxyphenylacetate 2 3 dioxygenase, EC 1.13.11.15
   O2 + 3-4-Dihydroxyphenylacetate -> H+ + 2-Hydroxy-5-carboxymethylmuconate-Semialdehyde  (cytosol)

3. 4 carboxy 2 hydroxymuconate 6 semialdehyde dehydrogenase, EC 1.2.1.60
   H2O + NAD+ + 2-Hydroxy-5-carboxymethylmuconate-Semialdehyde -> 2 H+ + NADH + 5-Carboxymethyl-2-hydroxymuconate  (cytosol)
   Genes: WP_018706543.1 or WP_018706969.1

4. 5 carboxymethyl 2 hydroxymuconate delta isomerase, EC 5.3.3.10
   5-Carboxymethyl-2-hydroxymuconate -> 5-Carboxy-2-oxohept-3-enedioate  (cytosol)
   Genes: WP_018706963.1

5. 5 carboxy 2 oxohept 3 enedioate decarboxylation
   H+ + 5-Carboxy-2-oxohept-3-enedioate -> CO2 + 2-Hydroxyhepta-2-4-dienedioate  (cytosol)
   Genes: WP_018706965.1

6. 4 hydroxyphenylacetate 3 monooxygenase nadh, EC 1.14.14.9
   H+ + NADH + O2 + 4-Hydroxyphenylacetate -> H2O + NAD+ + 3-4-Dihydroxyphenylacetate  (cytosol)
   Genes: WP_018706457.1 or WP_018707441.1 or (WP_018706457.1 and WP_018707441.1)

Subsystem: 4 hydroxyphenylacetate catabolism